ammonia oxidation II (anaerobic) in an organism or community that the file does not name
Subsystem of gapseq_com (YunliEricHsieh/IMIC), a genome-scale metabolic model of an organism or community that the file does not name. It holds 4 reactions and 7 genes.
The model file names no subsystems; reactions are grouped by the subsystem or pathway that their identifiers have in BiGG, VMH, KEGG or MetaCyc, so a group may be only a fragment of its pathway.

1. nitric-oxide:ferricytochrome-c oxidoreductase (MNXR141845_c8)
   2 H+-c0 [c 8] + Cytochrome c2+-c0 [c 8] + Nitrite-e0 [extracellular space] -> NO-e0 [extracellular space] + H2O-e0 [extracellular space] + Cytochrome c3+-c0 [c 8]
   Genes: HLX50_22215

2. nitric-oxide:ferricytochrome-c2 oxidoreductase (MNXR191216_c8)
   2 H+-c0 + Nitrite-c0 + Ferrocytochrome c2-c0 -> NO-c0 + H2O-c0 + Ferricytochrome c2-c0  (c 8)
   Genes: HLX50_02140 or HLX50_04245 or HLX50_07185 or HLX50_08315 or HLX50_16200

3. nitric-oxide:oxidized azurin oxidoreductase (MNXR135075_c8)
   2 H+-c0 + Nitrite-c0 + Reduced azurin-c0 -> NO-c0 + H2O-c0 + Oxidized azurin-c0  (c 8)
   Genes: HLX50_02640

4. Nitrite reductase (NO forming) (rxn90093_c8)
   2 H+-c0 + Nitrite-c0 + Cytochrome c2+-c0 -> NO-c0 + H2O-c0 + Cytochrome c3+-c0  (c 8)